28188.26 (emmamglass/PATHGENN): Glycine, serine and threonine metabolism
Organism: Capnocytophaga canimorsus
20 reactions and 22 genes.
The model file names no subsystems; reactions are grouped by the subsystem or pathway that their identifiers have in BiGG, VMH, KEGG or MetaCyc, so a group may be only a fragment of its pathway.
Identifiers like ccm:Ccan_13560 are KEGG genes, often of other species, which seem to stand in for this genome's matching genes.

1. Aspartate Kinase, EC 2.7.2.4
   ATP + L-Aspartate <=> 4-Phospho-L-aspartate + ADP  (cytosol)
   Genes: ccm:Ccan_13560 or ccyn:CGC48_08625

2. Aspartate-Semialdehyde Dehydrogenase, EC 1.2.1.11
   NADPH + H+ + 4-Phospho-L-aspartate <=> NADP + Phosphate + L-Aspartate4-semialdehyde  (cytosol)
   Genes: ccm:Ccan_04720 or kci:CKCE_0405

3. Homoserine Dehydrogenase, EC 1.1.1.3
   NAD + L-Homoserine <=> L-Aspartate4-semialdehyde + NADH + H+  (cytosol)
   Genes: ccyn:CGC48_08625

4. Homoserine Dehydrogenase, EC 1.1.1.3
   NADP + L-Homoserine <=> NADPH + H+ + L-Aspartate4-semialdehyde  (cytosol)
   Genes: ccyn:CGC48_08625

5. L-serine dehydratase, EC 4.3.1.19
   L-Threonine => NH3 + 2-Oxobutyrate  (cytosol)
   Genes: ccm:Ccan_05960

6. Phosphoglycerate Dehydrogenase, EC 1.1.1.95
   3-Phosphoglycerate + NAD <=> 3-Phosphonooxypyruvate + NADH + H+  (cytosol)
   Genes: ccm:Ccan_00570 or ccm:Ccan_01990

7. 3Php Transaminase, EC 2.6.1.52
   2-Oxoglutarate + phosphoserine <=> L-Glutamate + 3-Phosphonooxypyruvate  (cytosol)
   Genes: ccm:Ccan_01980

8. L-O-Phosphoserine phosphohydrolase, EC 3.1.3.3
   phosphoserine + H2O => Phosphate + L-Serine  (cytosol)
   Genes: aae:aq_1990

9. L-Serine Ammonia-Lyase, EC 4.2.1.13, 4.3.1.17, 4.3.1.19
   L-Serine => NH3 + Pyruvate  (cytosol)
   Genes: ccm:Ccan_05960 or ccm:Ccan_05320

10. Cdp-Diacylglycerol:L-Serine 3-Phosphatidyltransferase, EC 2.7.8.8
   CDP-diacylglycerol + L-Serine <=> CMP + H+ + ps_BS  (cytosol)
   Genes: ccm:Ccan_09710

11. L-Serine Hydro-Lyase (Adding Hydrogen Sulfide, L-Cysteine-Forming), EC 4.2.1.22
   L-Serine + H+ + H2S <=> H2O + L-Cysteine  (cytosol)
   Genes: ccm:Ccan_10000

12. CYSTATHIONINE-BETA-SYNTHASE-RXN, EC 4.2.1.22
   Homocysteine + L-Serine <=> (2R)-2-azaniumyl-4-{[(2R)-2-azaniumyl-2-carboxylatoethyl]sulfanyl}butanoate + H2O  (cytosol)
   Genes: ccm:Ccan_10000

13. Tryptophan Synthase, EC 4.2.1.20
   L-Serine + Indoleglycerol phosphate <=> H2O + L-Tryptophan + Glyceraldehyde3-phosphate  (cytosol)
   Genes: ccm:Ccan_13530

14. 5,10-Methylenetetrahydrofolate:glycine hydroxymethyltransferase, EC 2.1.2.1
   L-Serine + Tetrahydrofolate <=> H2O + Glycine + 5-10-Methylenetetrahydrofolate  (cytosol)
   Genes: ccm:Ccan_11040

15. Acetyl-Coa:Glycine C-Acetyltransferase, EC 2.3.1.29
   Acetyl-CoA + Glycine <=> L-2-Amino-acetoacetate + CoA  (cytosol)
   Genes: ccm:Ccan_10020 or ccm:Ccan_02910

16. L-Threonine:NAD+ oxidoreductase, EC 1.1.1.103
   NAD + L-Threonine <=> NADH + H+ + L-2-Amino-acetoacetate  (cytosol)
   Genes: fek:C1H87_02770

17. Glycine-Cleavage Complex (Lipoylprotein), Mitochondrial, EC 1.4.4.2
   Glycine + H+ + Lipoylprotein <=> CO2 + S-Aminomethyldihydrolipoylprotein  (cytosol)
   Genes: ccm:Ccan_15960

18. S-Aminomethyldihydrolipoylprotein:(6S)-Tetrahydrofolate Aminomethyltransferase (Ammonia-Forming), EC 2.1.2.10
   S-Aminomethyldihydrolipoylprotein + Tetrahydrofolate <=> NH3 + 5-10-Methylenetetrahydrofolate + Dihydrolipolprotein  (cytosol)
   Genes: ccm:Ccan_00710

19. dihydrolipoylprotein:NAD+ oxidoreductase, EC 1.8.1.4
   Dihydrolipolprotein + NAD <=> Lipoylprotein + NADH + H+  (cytosol)
   Genes: ccm:Ccan_08480 or ccm:Ccan_05180

20. Creatine amidinohydrolase, EC 3.5.3.3
   Creatine + H2O => Sarcosine + Urea  (cytosol)
   Genes: djj:COP05_06865

Genes: ccm:Ccan_08480, ccm:Ccan_05180, ccm:Ccan_13560, ccyn:CGC48_08625, ccm:Ccan_05960, ccm:Ccan_05320, ccm:Ccan_09710, ccm:Ccan_00570, ccm:Ccan_01990, ccm:Ccan_10020, ccm:Ccan_02910, ccm:Ccan_10000, ccm:Ccan_13530, aae:aq_1990, ccm:Ccan_00710, ccm:Ccan_01980, ccm:Ccan_04720, kci:CKCE_0405, fek:C1H87_02770, djj:COP05_06865, ccm:Ccan_11040, ccm:Ccan_15960